One subsystem of Path2Models BMID000000142441, a genome-scale metabolic model of Pseudomonas aeruginosa M18: 46 reactions and 42 genes.
The model assigns no subsystems; reactions are grouped by the KEGG pathway of their KEGG reaction, so a group may be only a fragment of its pathway. Arrows are two-way because the pipeline did not curate directions.

1. protoheme IX farnesyltransferase, EC 2.5.1.-
   H2O + heme b + Farnesyl diphosphate <-> diphosphate(3-) + ferroheme o  (intracellular)
   Genes: PAM18_0115 or PAM18_3581
   KEGG R07411

2. R07412
   ferroheme o <-> heme a  (intracellular)
   Genes: PAM18_0114
   KEGG R07412

3. L-glutamate:tRNA(Glu) ligase (AMP-forming), EC 6.1.1.17, 6.1.1.24
   ATP + L-glutamate + tRNA(Glu) <-> diphosphate(3-) + AMP + L-glutamyl-tRNA(Glu)  (intracellular)
   Genes: PAM18_1829
   KEGG R05578

4. L-glutamate-semialdehyde: NADP+ oxidoreductase(L-glutamyl-tRNA(Glu)-forming), EC 1.2.1.70
   H(+) + NADPH + L-glutamyl-tRNA(Glu) <-> (S)-4-amino-5-oxopentanoic acid zwitterion + NADP(+) + tRNA(Glu)  (intracellular)
   Genes: PAM18_4763
   KEGG R04109

5. (S)-4-Amino-5-oxopentanoate 4,5-aminomutase, EC 5.4.3.8
   5-aminolevulinate <-> (S)-4-amino-5-oxopentanoic acid zwitterion  (intracellular)
   Genes: PAM18_0852 or PAM18_0962 or PAM18_5645
   KEGG R02272

6. R05812, EC 1.3.1.54
   H(+) + cobalt-precorrin-6A + NADPH <-> NADP(+) + cobalt-dihydro-precorrin 6  (intracellular)
   Genes: PAM18_2053
   KEGG R05812

7. precorrin-6Y:NADP+ oxidoreductase, EC 1.3.1.54
   H(+) + H(+) + precorrin-6A + NADPH <-> NADP(+) + precorrin-6B  (intracellular)
   Genes: PAM18_2053
   KEGG R05150

8. S-Adenosyl-L-methionine:1-precorrin-6Y C5,15-methyltransferase (C-12-decarboxylating), EC 2.1.1.132
   2 H(+) + CO(2) + precorrin-8X(7-) + 2 S-adenosyl-L-homocysteine <-> 2 S-adenosyl-L-methionine + precorrin-6B  (intracellular)
   Genes: PAM18_2055
   KEGG R05149

9. coproporphyrinogen-III:S-adenosyl-L-methionine oxidoreductase(decarboxylating), EC 1.3.99.22
   2 CO(2) + 2 5'-deoxyadenosine + protoporphyrinogen(2-) + 2 L-methionine zwitterion <-> 2 S-adenosyl-L-methionine + coproporphyrinogen III(4-)  (intracellular)
   Genes: PAM18_0385 or PAM18_3503 or PAM18_0024
   KEGG R06895

10. S-adenosyl-L-methionine:uroporphyrin-III C-methyltransferase, EC 2.1.1.107
   H(+) + 2 S-adenosyl-L-homocysteine + dihydrosirohydrochlorin <-> 2 S-adenosyl-L-methionine + uroporphyrinogen III(8-)  (intracellular)
   Genes: PAM18_0509 or PAM18_2364 or PAM18_3268 or PAM18_5378
   KEGG R03194

11. S-adenosyl-L-methionine:cobalt-factor-II C20-methyltransferase, EC 2.1.1.151
   H(+) + S-adenosyl-L-homocysteine + cobalt-factor III <-> S-adenosyl-L-methionine + cobalt-sirohydrochlorin  (intracellular)
   Genes: PAM18_2058
   KEGG R05808

12. R05809, EC 2.1.1.131
   S-adenosyl-L-homocysteine + cobalt-precorrin 4 <-> S-adenosyl-L-methionine + cobalt-precorrin 3  (intracellular)
   Genes: PAM18_2059
   KEGG R05809

13. cobalt-precorrin-4 methyltransferase, EC 2.1.1.133
   H(+) + S-adenosyl-L-homocysteine + cobalt-precorrin 5 <-> S-adenosyl-L-methionine + cobalt-precorrin 4  (intracellular)
   Genes: PAM18_2013
   KEGG R05810

14. S-adenosyl-L-methionine:precorrin-4 C20-methyltransferase, EC 2.1.1.130
   H(+) + precorrin-3A(7-) + S-adenosyl-L-homocysteine <-> S-adenosyl-L-methionine + dihydrosirohydrochlorin  (intracellular)
   Genes: PAM18_2058
   KEGG R03948

15. S-adenosyl-L-methionine:precorrin-3B C17-methyltransferase, EC 2.1.1.131
   2 H(+) + precorrin-4(8-) + S-adenosyl-L-homocysteine <-> precorrin-3B(7-) + S-adenosyl-L-methionine  (intracellular)
   Genes: PAM18_2059
   KEGG R05180

16. S-adenosyl-L-methionine:precorrin-4 C11 methyltransferase, EC 2.1.1.133
   H(+) + precorrin-5(8-) + S-adenosyl-L-homocysteine <-> precorrin-4(8-) + S-adenosyl-L-methionine  (intracellular)
   Genes: PAM18_2013
   KEGG R05181

17. S-adenosyl-L-methionine:cobalt-precorrin-5B (C1)-methyltransferase, EC 2.1.1.195
   2 H(+) + S-adenosyl-L-homocysteine + cobalt-precorrin-6A <-> S-adenosyl-L-methionine + Cobalt-precorrin 5B  (intracellular)
   Genes: PAM18_2054
   KEGG R07773

18. cobalt-precorrin 5A acylhydrolase, EC 3.7.1.12
   H(+) + acetaldehyde + Cobalt-precorrin 5B <-> 2 H(+) + H2O + cobalt-precorrin 5  (intracellular)
   Genes: PAM18_2014 or PAM18_2059
   KEGG R07772

19. precorrin-3A,NADH:oxygen oxidoreductase (20-hydroxylating), EC 1.14.13.83
   H(+) + NADH(2-) + precorrin-3A(7-) + dioxygen <-> precorrin-3B(7-) + H2O + NAD(+)  (intracellular)
   Genes: PAM18_2056
   KEGG R05217

20. S-Adenosyl-L-methionine:uroporphyrin-III C-methyltransferase, EC 1.3.1.76, 2.1.1.107
   H(+) + NADH(2-) + sirohydrochlorin <-> NAD(+) + dihydrosirohydrochlorin  (intracellular)
   Genes: PAM18_2364
   KEGG R03947

21. Uroporphyrinogen-III carboxy-lyase, EC 4.1.1.37
   4 H(+) + uroporphyrinogen III(8-) <-> 4 CO(2) + coproporphyrinogen III(4-)  (intracellular)
   Genes: PAM18_5149
   KEGG R03197

22. Coproporphyrinogen:oxygen oxidoreductase(decarboxylating), EC 1.3.3.3
   2 H(+) + dioxygen + coproporphyrinogen III(4-) <-> 2 CO(2) + 2 H2O + protoporphyrinogen(2-)  (intracellular)
   Genes: PAM18_0024 or PAM18_0385 or PAM18_3503
   KEGG R03220

23. Uroporphyrinogen I carboxy-lyase, EC 4.1.1.37
   4 H(+) + uroporphyrinogen I <-> 4 CO(2) + coproporphyrinogen I  (intracellular)
   Genes: PAM18_5149
   KEGG R04972

24. Hydroxymethylbilane hydro-lyase(cyclizing), EC 4.2.1.75
   H2O + uroporphyrinogen III(8-) <-> preuroporphyrinogen(8-)  (intracellular)
   Genes: PAM18_5379
   KEGG R03165

25. porphobilinogen:(4-[2-carboxyethyl]-3-[carboxymethyl]pyrrol-2-yl)methyltransferase (hydrolysing), EC 2.5.1.61, 4.2.1.24, 4.3.1.8
   H2O + 4 porphobilinogen(1-) <-> 4 NH4(+) + preuroporphyrinogen(8-)  (intracellular)
   Genes: PAM18_5380
   KEGG R00084

26. R05222, EC 2.7.7.62
   H(+) + GTP + adenosylcobinamide phosphate(1-) <-> diphosphate(3-) + adenosylcobinamide-GDP  (intracellular)
   Genes: PAM18_3751
   KEGG R05222

27. R05223, EC 2.7.8.26
   H(+) + GMP(3-) + adenosylcobalamin <-> adenosylcobinamide-GDP + alpha-ribazole  (intracellular)
   Genes: PAM18_3748
   KEGG R05223

28. R04594, EC 3.1.3.73
   alpha-ribazole + phosphate <-> alpha-ribazole 5'-phosphate(2-) + H2O  (intracellular)
   Genes: PAM18_3749
   KEGG R04594

29. Nicotinate-nucleotide:dimethylbenzimidazole phospho-D-ribosyltransferase, EC 2.4.2.21
   H(+) + alpha-ribazole 5'-phosphate(2-) + nicotinate <-> 5,6-dimethylbenzimidazole + nicotinate beta-D-ribonucleotide  (intracellular)
   Genes: PAM18_3750
   KEGG R04148

30. protoheme ferro-lyase (protoporphyrin-forming), EC 4.99.1.1
   2 H(+) + heme b <-> Fe(2+) + Protoporphyrin  (intracellular)
   Genes: PAM18_4752
   KEGG R00310

31. S-Adenosyl-L-methionine:uroporphyrin-III C-methyltransferase, EC 4.99.1.4
   H(+) + 2 H(+) + siroheme <-> Fe(2+) + sirohydrochlorin  (intracellular)
   Genes: PAM18_2364
   KEGG R02864

32. Magnesium-protoporphyrin IX chelatase, EC 6.6.1.1
   H2O + ATP + Mg(2+) + Protoporphyrin <-> 3 H(+) + ADP + phosphate + Mg-protoporphyrin  (intracellular)
   Genes: PAM18_2020
   KEGG R03877

33. 5-aminolevulinate hydro-lyase (adding 5-aminolevulinate and cyclizing; porphobilinogen-forming), EC 4.2.1.24
   H(+) + 2 H2O + porphobilinogen(1-) <-> 2 5-aminolevulinate  (intracellular)
   Genes: PAM18_5362
   KEGG R00036

34. Precorrin 8X 11,12-methylmutase, EC 5.4.1.2
   H(+) + precorrin-8X(7-) <-> hydrogenobyrinate  (intracellular)
   Genes: PAM18_2057
   KEGG R05177

35. R05224, EC 6.3.5.9
   2 H2O + 2 ATP + 2 L-glutamine zwitterion + hydrogenobyrinate <-> 2 H(+) + 2 ADP + 2 L-glutamate + 2 phosphate + hydrogenobyrinate a,c-diamide  (intracellular)
   Genes: PAM18_3756
   KEGG R05224

36. cobyrinate:L-glutamine amido-ligase (ADP-forming), EC 6.3.5.11
   2 H(+) + 2 ADP + 2 L-glutamate + 2 phosphate + cob(II)yrinic acid a,c diamide(4-) <-> cob(II)yrinate(6-) + 2 H2O + 2 ATP + 2 L-glutamine zwitterion  (intracellular)
   Genes: PAM18_3756
   KEGG R05815

37. R05814, EC 5.4.1.2
   cob(II)yrinate(6-) <-> cobalt-precorrin-8X  (intracellular)
   Genes: PAM18_2057
   KEGG R05814

38. R05225, EC 6.3.5.10
   4 H(+) + 4 ADP + adenosylcobyrate + 4 L-glutamate + 4 phosphate <-> adenosylcob(III)yrinate a,c-diamide + 4 H2O + 4 ATP + 4 L-glutamine zwitterion  (intracellular)
   Genes: PAM18_3752
   KEGG R05225

39. ATP:cob(I)yrinic acid-a,c-diamide Cobeta-adenosyltransferase, EC 2.5.1.17
   H(+) + ATP + Cob(I)yrinate a,c diamide <-> adenosylcob(III)yrinate a,c-diamide + triphosphate(4-)  (intracellular)
   Genes: PAM18_3757 or PAM18_4490
   KEGG R05220

40. ATP:cobinamide Cobeta-adenosyltransferase, EC 2.5.1.17
   H(+) + cob(I)inamide + ATP <-> triphosphate(4-) + adenosylcobinamide  (intracellular)
   Genes: PAM18_3757 or PAM18_4490
   KEGG R07268

41. R05221, EC 2.7.1.156
   H(+) + ADP + adenosylcobinamide phosphate(1-) <-> ATP + adenosylcobinamide  (intracellular)
   Genes: PAM18_3751
   KEGG R05221

42. R06558, EC 2.7.1.156
   H(+) + GTP + adenosylcobinamide <-> H(+) + GDP(2-) + adenosylcobinamide phosphate(1-)  (intracellular)
   Genes: PAM18_3751
   KEGG R06558

43. adenosylcobyric acid:(R)-1-aminopropan-2-yl phosphate ligase, EC 6.3.1.10
   H(+) + ADP + adenosylcobinamide phosphate(1-) + phosphate <-> (R)-1-ammoniopropan-2-yl phosphate(1-) + ATP + adenosylcobyrate  (intracellular)
   Genes: PAM18_3753 or PAM18_3754
   KEGG R06529

44. adenosylcobyric acid:(R)-1-aminopropan-2-ol ligase (ADP-forming), EC 6.3.1.10
   H(+) + adenosylcobinamide + ADP + phosphate <-> (2R)-2-hydroxypropylammonium + ATP + adenosylcobyrate  (intracellular)
   Genes: PAM18_3753 or PAM18_3754
   KEGG R07302

45. adenosylcobinamide amidohydrolase, EC 3.5.1.90
   H2O + adenosylcobinamide <-> (2R)-2-hydroxypropylammonium + adenosylcobyrate  (intracellular)
   Genes: PAM18_3753 or PAM18_3754
   KEGG R05226

46. hydrogenobyrinic-acid-a,c-diamide:cobalt cobalt-ligase (ADP-forming), EC 6.6.1.2
   H2O + ATP + Co(2+) + hydrogenobyrinate a,c-diamide <-> 3 H(+) + ADP + phosphate + cob(II)yrinic acid a,c diamide(4-)  (intracellular)
   Genes: PAM18_2018 or PAM18_3116
   KEGG R05227

Subsystem: Porphyrin and chlorophyll metabolism